Cofactor and Prosthetic Group Biosynthesis in an organism or community that the file does not name
Subsystem of AalgeraePRA339 (maureencarey/paradigm), a genome-scale metabolic model of an organism or community that the file does not name. It holds 29 reactions and 20 genes.
The model file names no subsystems; reactions are grouped by the subsystem or pathway that their identifiers have in BiGG, VMH, KEGG or MetaCyc, so a group may be only a fragment of its pathway.

1. Erythrose 4-phosphate dehydrogenase, EC 1.2.1.72
   D-Erythrose 4-phosphate + H2O + NAD+ => 4-Phospho-D-erythronate + 2 H+ + NADH  (cytosol)
   Genes: H312_01383-t26_1-p1
   Rhea 12058, 12059; KEGG R01825; MetaNetX MNXR97842

2. Glutamyl-tRNA synthetase, EC 6.1.1.24, 6.1.1.17
   ATP + L-Glutamate + TRNA (Glu) => AMP + L-Glutamyl-tRNA(Glu) + Diphosphate  (cytosol)
   Genes: H312_00775-t26_1-p1
   KEGG R05578; MetaNetX MNXR100295

3. Molybdopterin synthase sulfurylase
   ATP + H+ + MoaD Protein with carboxylate => MoaD Protein with bound AMP + Diphosphate  (cytosol)
   Genes: H312_01259-t26_1-p1
   MetaNetX MNXR101736

4. MoaD sulfuration (nadh, assumed)
   IscS with bound sulfur + MoaD Protein with bound AMP + NADH => AMP + IscS sulfur acceptor protein + MoaD Protein with thiocarboxylate + NAD+  (cytosol)
   Genes: H312_00658-t26_1-p1
   MetaNetX MNXR101682

5. ISC Cysteine desulfuration
   L-Cysteine + IscS sulfur acceptor protein => L-Alanine + IscS with bound sulfur  (cytosol)
   Genes: H312_00658-t26_1-p1
   MetaNetX MNXR100790

6. 8-amino-7-oxononanoate synthase, EC 2.3.1.47
   L-Alanine + H+ + Pimeloyl-CoA => 8-Amino-7-oxononanoate + CO2 + CoA  (cytosol)
   Genes: H312_00273-t26_1-p1
   Rhea 20712, 20713; KEGG R03210; MetaNetX MNXR95854

7. Alanine transaminase
   L-Alanine + Pyridoxal 5'-phosphate => Pyridoxamine 5'-phosphate + Pyruvate  (cytosol)
   Genes: H312_01249-t26_1-p1
   Rhea 30025, 30026; MetaNetX MNXR95699

8. Pyridoxamine 5'-phosphate oxidase, EC 1.4.3.5
   H2O + O2 + Pyridoxamine 5'-phosphate => Hydrogen peroxide + Ammonium + Pyridoxal 5'-phosphate  (cytosol)
   Genes: H312_02065-t26_1-p1
   Rhea 15820, 15819; KEGG R00277; MetaNetX MNXR103355

9. D-alanine transaminase
   D-Alanine + Pyridoxal 5'-phosphate => Pyridoxamine 5'-phosphate + Pyruvate  (cytosol)
   Genes: H312_01249-t26_1-p1
   Rhea 28564, 28562; KEGG R01147; MetaNetX MNXR95697

10. ISC [2Fe-2S] Synthesis
   FADH2 + 2 Fe2+ + 2 IscS with bound sulfur + IscU scaffold protein => FAD + 6 H+ + 2 IscS sulfur acceptor protein + IscU with bound [2Fe-2S] cluster  (cytosol)
   Genes: (H312_00658-t26_1-p1 and H312_01186-t26_1-p1) or H312_00658-t26_1-p1 or H312_01186-t26_1-p1
   MetaNetX MNXR100767

11. ISC [2Fe-2S] Synthesis II
   FADH2 + 2 Fe2+ + 2 IscS with bound sulfur + IscU with bound [2Fe-2S] cluster => FAD + 6 H+ + 2 IscS sulfur acceptor protein + IscU with two bound [2Fe-2S] clusters  (cytosol)
   Genes: (H312_00658-t26_1-p1 and H312_01186-t26_1-p1) or H312_00658-t26_1-p1 or H312_01186-t26_1-p1
   MetaNetX MNXR100768

12. ISC [4Fe-4S] Reduction
   FADH2 + 2 H+ + IscU with two bound [2Fe-2S] clusters => FAD + IscU with bound [4Fe-4S] cluster  (cytosol)
   Genes: H312_01186-t26_1-p1
   MetaNetX MNXR100770

13. ISC [4Fe-4S] Transfer
   4 H+ + IscU with bound [4Fe-4S] cluster => [4Fe-4S] iron-sulfur cluster + IscU scaffold protein  (cytosol)
   Genes: H312_01186-t26_1-p1
   MetaNetX MNXR100771

14. ISC [2Fe-2S] regeneration
   [2Fe-1S] desulfurated iron-sulfur cluster + IscS with bound sulfur + IscU scaffold protein => 4 H+ + IscS sulfur acceptor protein + IscU with bound [2Fe-2S] cluster  (cytosol)
   Genes: (H312_00658-t26_1-p1 and H312_01186-t26_1-p1) or H312_00658-t26_1-p1 or H312_01186-t26_1-p1
   MetaNetX MNXR100766

15. ISC [2Fe-2S] Transfer
   4 H+ + IscU with bound [2Fe-2S] cluster => [2Fe-2S] iron-sulfur cluster + IscU scaffold protein  (cytosol)
   Genes: H312_01186-t26_1-p1
   MetaNetX MNXR100769

16. Thiazole phosphate synthesis
   ATP + Dehydroglycine + 1-deoxy-D-xylulose 5-phosphate + H+ + IscS with bound sulfur + NADPH => 4-Methyl-5-(2-phosphoethyl)-thiazole + AMP + CO2 + 2 H2O + IscS sulfur acceptor protein + NADP+ + Diphosphate  (cytosol)
   Genes: H312_00658-t26_1-p1 or H312_01259-t26_1-p1
   MetaNetX MNXR104861

17. NAD kinase, EC 2.7.1.23
   ATP + NAD+ => ADP + H+ + NADP+  (cytosol)
   Genes: H312_02679-t26_1-p1
   Rhea 18629, 18632; KEGG R00104; MetaNetX MNXR101882

18. Pantothenate synthase, EC 6.3.2.1
   Beta-Alanine + ATP + (R)-Pantoate => AMP + H+ + (R)-Pantothenate + Diphosphate  (cytosol)
   Genes: H312_02926-t26_1-p1
   Rhea 10915, 10912; KEGG R02473; MetaNetX MNXR102345

19. Thiazole phosphate synthesis
   ATP + L-Cysteine + 1-deoxy-D-xylulose 5-phosphate + L-Tyrosine => 4-Hydroxy-benzyl alcohol + 4-Methyl-5-(2-phosphoethyl)-thiazole + L-Alanine + AMP + CO2 + H2O + H+ + Diphosphate  (cytosol)
   Genes: H312_00658-t26_1-p1 or H312_01259-t26_1-p1
   MetaNetX MNXR104858

20. Isopentenyl-diphosphate D-isomerase, EC 5.3.3.2
   Isopentenyl diphosphate => Dimethylallyl diphosphate  (cytosol)
   Genes: H312_00702-t26_1-p1
   Rhea 23285, 23287; KEGG R01123; MetaNetX MNXR100796

21. Dihydrofolate reductase, EC 1.5.1.3
   7,8-Dihydrofolate + H+ + NADPH => NADP+ + 5,6,7,8-Tetrahydrofolate  (cytosol)
   Genes: H312_01248-t26_1-p1 or H312_01257-t26_1-p1
   Rhea 15010, 15012; KEGG R00939; MetaNetX MNXR97401

22. Gamma-glutamylcysteine synthetase, EC 6.3.2.2
   ATP + L-Cysteine + L-Glutamate => ADP + Gamma-L-Glutamyl-L-cysteine + H+ + Phosphate  (cytosol)
   Genes: H312_02651-t26_1-p1
   Rhea 13287, 13286; KEGG R00894; MetaNetX MNXR100074

23. Geranyltranstransferase, EC 2.5.1.10
   Geranyl diphosphate + Isopentenyl diphosphate => Farnesyl diphosphate + Diphosphate  (cytosol)
   Genes: H312_02941-t26_1-p1
   Rhea 19361, 19362; KEGG R02003; MetaNetX MNXR99634

24. Undecaprenyl diphosphate synthase, EC 2.5.1.31
   Farnesyl diphosphate + 8 Isopentenyl diphosphate => 8 Diphosphate + Undecaprenyl diphosphate  (cytosol)
   Genes: H312_03012-t26_1-p1
   MetaNetX MNXR105043

25. S-adenosylmethione:2-demthylmenaquinole methyltransferase (menaquinone 8), EC 2.1.1.163
   2-Demethylmenaquinol 8 + S-Adenosyl-L-methionine => S-Adenosyl-L-homocysteine + H+ + Menaquinol 8  (cytosol)
   Genes: H312_00698-t26_1-p1
   Rhea 30065, 30066; MetaNetX MNXR95819

26. Dihydroneopterin triphosphate pyrophosphatase, EC 3.6.1.67
   2-Amino-4-hydroxy-6-(erythro-1,2,3-trihydroxypropyl)dihydropteridine triphosphate + H2O => Dihydroneopterin monophosphate + H+ + Diphosphate  (cytosol)
   Genes: H312_01775-t26_1-p1 or H312_02657-t26_1-p1
   Rhea 25302, 25304; KEGG R04638; MetaNetX MNXR97680

27. Dihydroneopterin monophosphate dephosphorylase, EC 3.6.1.-
   Dihydroneopterin monophosphate + H2O => Dihydroneopterin + Phosphate  (cytosol)
   Genes: H312_01775-t26_1-p1 or H312_02657-t26_1-p1
   KEGG R04621; MetaNetX MNXR97679

28. Pyridoxine 5'-phosphate oxidase, EC 1.4.3.5
   O2 + Pyridoxine 5'-phosphate => Hydrogen peroxide + Pyridoxal 5'-phosphate  (cytosol)
   Genes: H312_02065-t26_1-p1
   Rhea 15150, 15149; KEGG R00278; MetaNetX MNXR102438

29. O-succinylbenzoate-CoA ligase, EC 6.2.1.26
   ATP + CoA + O-Succinylbenzoate => AMP + Diphosphate + O-Succinylbenzoyl-CoA  (cytosol)
   Genes: H312_00407-t26_1-p1
   Rhea 17011, 17010; KEGG R04030; MetaNetX MNXR104612